# Glyoxylate and dicarboxylate metabolism - Streptococcus pneumoniae ATCC 700669 (serotype 23F ST81 lineage)
KEGG pathway sne00630
Organism: Streptococcus pneumoniae ATCC 700669 (serotype 23F ST81 lineage) (Prokaryotes > Bacteria > Bacilli > Streptococcus)
Genes are placed on KEGG's reference pathway by orthology. The organism may not use every step.
Class: Metabolism > Carbohydrate metabolism

[Reactions]
2-Phosphoglycolate => Glycolate. 2-Phosphoglycolate + H2O <=> Glycolate + Orthophosphate (R01334, EC 3.1.3.18). Catalysed by phosphoglycolate phosphatase: SPN23F01170.
Glycine => L-Serine. 5,10-Methylenetetrahydrofolate + Glycine + H2O <=> Tetrahydrofolate + L-Serine (R00945, EC 2.1.2.1). Catalysed by glycine hydroxymethyltransferase: glyA (SPN23F09470).
Glycine => Ammonia. Glycine + Tetrahydrofolate + NAD+ <=> 5,10-Methylenetetrahydrofolate + Ammonia + CO2 + NADH + H+ (R01221, EC 1.4.1.27). Catalysed by dihydrolipoyl dehydrogenase: acoL (SPN23F10650).
L-Glutamate => L-Glutamine. ATP + L-Glutamate + Ammonia <=> ADP + Orthophosphate + L-Glutamine (R00253, EC 6.3.1.2). Catalysed by glutamine synthetase: glnA (SPN23F04560).
D-Glycerate => 2-Phospho-D-glycerate. D-Glycerate + ATP <=> 2-Phospho-D-glycerate + ADP (R08572, EC 2.7.1.165). Catalysed by glycerate 2-kinase: SPN23F10470.
4-Hydroxy-2-oxoglutarate <=> Pyruvate + Glyoxylate (R00470, EC 4.1.3.42). Catalysed by 2-dehydro-3-deoxyphosphogluconate aldolase / (4S)-4-hydroxy-2-oxoglutarate aldolase: kgdA (SPN23F02910).
